One subsystem of 1496.3080.PATRIC.KEGGprot.bhi (csbl/cdifficile_diet_interactions), a genome-scale metabolic model of an organism or community that the file does not name: 7 reactions and 4 genes.
The model file names no subsystems; reactions are grouped by the subsystem or pathway that their identifiers have in BiGG, VMH, KEGG or MetaCyc, so a group may be only a fragment of its pathway.
The model names genes by KEGG entries, such as cdf:CD630_17350. These are probably homologs, not this organism's own genes.

1. Chloroacetic acid halidohydrolase, EC 3.8.1.2, 3.8.1.3
   Chloroacetic acid + H2O ⇌ Cl- + H+ + Glycolate  (cytosol)
   Genes: cdf:CD630_17350

2. rxn03691, EC 5.5.1.1
   3-Chloro-cis,cis-muconate + H+ ⇌ Protoanemonin + CO2 + Cl-  (cytosol)
   Genes: bkw:BkAM31D_16425

3. Protoanemonin lactonohydrolase, EC 3.1.1.45
   Protoanemonin + H2O ⇌ cis-Acetylacrylate + H+  (cytosol)
   Genes: pla:Plav_2252 or mgy:MGMSRv2__3679

4. 4-carboxymethylenebut-2-en-4-olide lactonohydrolase, EC 3.1.1.45
   trans-4-Carboxymethylenebut-2-en-4-olide + H2O ⇌ Maleylacetate + H+  (cytosol)
   Genes: pla:Plav_2252 or mgy:MGMSRv2__3679

5. 4-Carboxymethylenebut-2-en-4-olide lactonohydrolase, EC 3.1.1.45
   4-Carboxymethylenebut-2-en-4-olide + H2O ⇌ H+ + Maleylacetate  (cytosol)
   Genes: pla:Plav_2252 or mgy:MGMSRv2__3679

6. 4-carboxymethylenebut-2-en-4-olide lactonohydrolase, EC 3.1.1.45
   2,5-Dichloro-carboxymethylenebut-2-en-4-olide + H2O → 2,5-Dichloro-4-oxohex-2-enedioate + H+  (cytosol)
   Genes: pla:Plav_2252 or mgy:MGMSRv2__3679

7. 2,3,5-trichlorodienelactone lactonohydrolase, EC 3.1.1.45
   2,3,5-Trichlorodienelactone + H2O → 2,3,5-Trichloromaleylacetate + H+  (cytosol)
   Genes: pla:Plav_2252 or mgy:MGMSRv2__3679

Genes: cdf:CD630_17350, pla:Plav_2252, mgy:MGMSRv2__3679, bkw:BkAM31D_16425

Subsystem: Chlorocyclohexane and chlorobenzene degradation